Cardiolipin Biosynthesis CL(18:1(11Z)/18:3(6Z,9Z,12Z)/18:3(6Z,9Z,12Z)/18:3(6Z,9Z,12Z)) (SMP0085132, PW086150)

Organism: Caenorhabditis elegans
Category: Metabolic

Description
Cardiolipin (CL) is an important component of the inner mitochondrial membrane where it constitutes about 20% of the total lipid composition. It is essential for the optimal function of numerous enzymes that are involved in mitochondrial energy metabolism (Wikipedia). Cardiolipin biosynthesis occurs mainly in the mitochondria, but there also exists an alternative synthesis route for CDP-diacylglycerol that takes place in the endoplasmic reticulum. This second route may supplement this pathway. All membrane-localized enzymes are coloured dark green in the image. First, dihydroxyacetone phosphate (or glycerone phosphate) from glycolysis is used by the cytosolic enzyme glycerol-3-phosphate dehydrogenase [NAD(+)] to synthesize sn-glycerol 3-phosphate. Second, the mitochondrial outer membrane enzyme glycerol-3-phosphate acyltransferase esterifies an acyl-group to the sn-1 position of sn-glycerol 3-phosphate to form 1-acyl-sn-glycerol 3-phosphate (lysophosphatidic acid or LPA). Third, the enzyme 1-acyl-sn-glycerol-3-phosphate acyltransferase converts LPA into phosphatidic acid (PA or 1,2-diacyl-sn-glycerol 3-phosphate) by esterifying an acyl-group to the sn-2 position of the glycerol backbone. PA is then transferred to the inner mitochondrial membrane to continue cardiolipin synthesis. Fourth, magnesium-dependent phosphatidate cytidylyltransferase catalyzes the conversion of PA into CDP-diacylglycerol. Fifth, CDP-diacylglycerol--glycerol-3-phosphate 3-phosphatidyltransferase synthesizes phosphatidylglycerophosphate (PGP). Sixth, phosphatidylglycerophosphatase and protein-tyrosine phosphatase dephosphorylates PGP to form phosphatidylglycerol (PG). Last, cardiolipin synthase catalyzes the synthesis of cardiolipin by transferring a phosphatidyl group from a second CDP-diacylglycerol to PG.

Proteins
Probable glycerol-3-phosphate dehydrogenase 2 (gpdh-2, P34517); Probable cardiolipin synthase (CMP-forming) (crls-1, O01916); Uncharacterized protein (F13D11.3, Q19388); CDP-diacylglycerol--glycerol-3-phosphate 3-phosphatidyltransferase (pgs-1, Q9BL79); Phosphatidate cytidylyltransferase (cdgs-1, P53439); Putative 1-acyl-sn-glycerol-3-phosphate acyltransferase acl-1 (acl-1, Q93841); Probable glycerol-3-phosphate acyltransferase, mitochondrial (acl-6, Q22949)

Metabolites
CDP-DG(18:1(11Z)/18:3(6Z,9Z,12Z)); CDP-DG(18:3(6Z,9Z,12Z)/18:3(6Z,9Z,12Z)); CL(18:1(11Z)/18:3(6Z,9Z,12Z)/18:3(6Z,9Z,12Z)/18:3(6Z,9Z,12Z)); Coenzyme A; Cytidine monophosphate; Cytidine triphosphate; Dihydroxyacetone phosphate; Glycerol 3-phosphate; Hydrogen Ion; LPA(18:1(11Z)/0:0); NAD; NADH; PA(18:1(11Z)/18:3(6Z,9Z,12Z)); PG(18:1(11Z)/18:3(6Z,9Z,12Z)); PGP(18:1(11Z)/18:3(6Z,9Z,12Z)); Phosphate; Pyrophosphate; Water; cis-Vaccenoyl-CoA; gamma-Linolenoyl-CoA

Reactions
1. NADH + Dihydroxyacetone phosphate + Hydrogen Ion => NAD + Glycerol 3-phosphate; catalysed by Glycerol-3-phosphate dehydrogenase [NAD(+)], cytoplasmic (gpdh-2)
2. Glycerol 3-phosphate + cis-Vaccenoyl-CoA => Coenzyme A + LPA(18:1(11Z)/0:0); catalysed by Probable glycerol-3-phosphate acyltransferase, mitochondrial (acl-6)
3. gamma-Linolenoyl-CoA + LPA(18:1(11Z)/0:0) => Coenzyme A + PA(18:1(11Z)/18:3(6Z,9Z,12Z)); catalysed by Putative 1-acyl-sn-glycerol-3-phosphate acyltransferase acl-1 (acl-1)
4. Transport: PA(18:1(11Z)/18:3(6Z,9Z,12Z)) [Mitochondrial Outer Membrane] => PA(18:1(11Z)/18:3(6Z,9Z,12Z)) [Mitochondrial Inner Membrane]
5. PA(18:1(11Z)/18:3(6Z,9Z,12Z)) + Cytidine triphosphate => Pyrophosphate + CDP-DG(18:1(11Z)/18:3(6Z,9Z,12Z)); catalysed by Phosphatidate cytidylyltransferase (cdgs-1); EC 2.7.7.41
6. CDP-DG(18:1(11Z)/18:3(6Z,9Z,12Z)) + Glycerol 3-phosphate => PGP(18:1(11Z)/18:3(6Z,9Z,12Z)) + Cytidine monophosphate; catalysed by CDP-diacylglycerol--glycerol-3-phosphate 3-phosphatidyltransferase (pgs-1); EC 2.7.8.5
7. PGP(18:1(11Z)/18:3(6Z,9Z,12Z)) + Water => PG(18:1(11Z)/18:3(6Z,9Z,12Z)) + Phosphate; catalysed by Uncharacterized protein (F13D11.3)
8. CDP-DG(18:3(6Z,9Z,12Z)/18:3(6Z,9Z,12Z)) + PG(18:1(11Z)/18:3(6Z,9Z,12Z)) => Cytidine monophosphate + CL(18:1(11Z)/18:3(6Z,9Z,12Z)/18:3(6Z,9Z,12Z)/18:3(6Z,9Z,12Z)); catalysed by Probable cardiolipin synthase (CMP-forming) (crls-1)

Linked pathways
Glycolysis via Dihydroxyacetone phosphate